metaCyc (sthiele/pyasp): pyridine nucleotide cycling (plants)
Organism: an organism or community that the file does not name
6 reactions.
The model file names no subsystems; reactions are grouped by the subsystem or pathway that their identifiers have in BiGG, VMH, KEGG or MetaCyc, so a group may be only a fragment of its pathway.

- H2O: H2O + NAD+: C21H26N7O14P2 <=> 2 H+: H + nicotinamide mononucleotide: C11H14N2O8P + AMP: C10H12N5O7P in the CCO-CYTOSOL. NAD+ phosphohydrolase, no gene assigned.
- nicotinamide mononucleotide: C11H14N2O8P + H2O: H2O <=> nicotinamide riboside: C11H15N2O5 + phosphate: HO4P in the CCO-CYTOSOL. Nicotinamide ribonucleotide phosphohydrolase, no gene assigned.
- nicotinamide riboside: C11H15N2O5 + H2O: H2O <=> D-ribose: C5H10O5 + nicotinamide: C6H6N2O in the CCO-CYTOSOL. N-Ribosylnicotinamide ribohydrolase, no gene assigned.
- nicotinamide mononucleotide: C11H14N2O8P + H2O: H2O <=> H+: H + D-ribose-5-phosphate: C5H9O8P + nicotinamide: C6H6N2O in the CCO-CYTOSOL. Nicotinamide D-ribonucleotide phosphoribohydrolase, no gene assigned.
- H+: H + nicotinate: C6H4NO2 + D-ribulose-1-phosphate: C5H9O8P <=> nicotinate riboside: C11H13NO6 + phosphate: HO4P in the CCO-CYTOSOL. RXN-8442, no gene assigned.
- nicotinate riboside: C11H13NO6 + ATP: C10H13N5O13P3 <=> 2 H+: H + nicotinate mononucleotide: C11H12NO9P + ADP: C10H12N5O10P2 in the CCO-CYTOSOL. rxn02401, no gene assigned.